Lactobacillus plantarum strain TIFN101 (Tjmoutinho/Lactobacillus): Pyrimidine metabolism
Organism: Lactiplantibacillus plantarum
43 reactions and 44 genes.
The model file names no subsystems; reactions are grouped by the subsystem or pathway that their identifiers have in BiGG, VMH, KEGG or MetaCyc, so a group may be only a fragment of its pathway.

1. ATP:CMP phosphotransferase (rxn00364_c), EC 2.7.4.14, 2.7.4.25
   ATP + CMP + H+ <=> ADP + CDP  (cytosol)
   Genes: 1590_._147_._peg_._544

2. 2'-Deoxycytidine diphosphate:oxidized-thioredoxin 2'-oxidoreductase (rxn06076_c), EC 1.17.4.1
   CDP + trdrd => H2O + dCDP + trdox  (cytosol)
   Genes: (1590_._147_._peg_._1032 or 1590_._147_._peg_._2855 or 1590_._147_._peg_._2856) and (1590_._147_._peg_._1033 or 1590_._147_._peg_._2854) and (1590_._147_._peg_._1831 or 1590_._147_._peg_._2853)

3. ATP:dCDP phosphotransferase (rxn01673_c), EC 2.7.4.6
   ATP + dCDP <=> ADP + dCTP  (cytosol)
   Genes: 1590_._147_._peg_._783

4. ATP:dCMP phosphotransferase (rxn01219_c), EC 2.7.4.14, 2.7.4.25
   ATP + H+ + dCMP <=> ADP + dCDP  (cytosol)
   Genes: 1590_._147_._peg_._544

5. NADPH:oxidized-thioredoxin oxidoreductase (rxn05289_c), EC 1.6.4.5, 1.8.1.9
   NADPH + H+ + trdox <=> NADP + trdrd  (cytosol)
   Genes: 1590_._147_._peg_._1377 or 1590_._147_._peg_._233

6. 2'-Deoxyuridine 5'-triphosphate:oxydized-thioredoxin 2'-oxidoreductase (rxn05235_c), EC 1.17.4.2
   CTP + trdrd => H2O + dCTP + trdox  (cytosol)
   Genes: 1590_._147_._peg_._2442

7. 2'-Deoxyuridine 5'-triphosphate:oxydized-thioredoxin 2'-oxidoreductase (rxn05236_c), EC 1.17.4.2
   UTP + trdrd => H2O + dUTP + trdox  (cytosol)
   Genes: 1590_._147_._peg_._2442

8. ATP:dUDP phosphotransferase (rxn01678_c), EC 2.7.4.6
   ATP + dUDP <=> ADP + dUTP  (cytosol)
   Genes: 1590_._147_._peg_._783

9. dUTP nucleotidohydrolase (rxn01519_c), EC 3.6.1.19, 3.6.1.23
   H2O + dUTP => PPi + 2 H+ + dUMP  (cytosol)
   Genes: 1590_._147_._peg_._2988 or 1590_._147_._peg_._2005

10. ATP:deoxyuridine 5'-phosphotransferase (rxn01518_c), EC 2.7.1.21
   ATP + Deoxyuridine <=> ADP + H+ + dUMP  (cytosol)
   Genes: 1590_._147_._peg_._1665

11. ATP:dUMP phosphotransferase (rxn01517_c), EC 2.7.4.4, 2.7.4.9
   ATP + H+ + dUMP <=> ADP + dUDP  (cytosol)
   Genes: 1590_._147_._peg_._870

12. 5,10-Methylenetetrahydrofolate:dUMP C-methyltransferase (rxn01520_c), EC 2.1.1.45
   5-10-Methylenetetrahydrofolate + dUMP => dTMP + Dihydrofolate  (cytosol)
   Genes: 1590_._147_._peg_._533

13. ATP:thymidine 5'-phosphotransferase (rxn01143_c), EC 2.7.1.21
   ATP + Thymidine <=> ADP + H+ + dTMP  (cytosol)
   Genes: 1590_._147_._peg_._1665

14. ATP:dTMP phosphotransferase (rxn01513_c), EC 2.7.4.12, 2.7.4.13, 2.7.4.9
   ATP + H+ + dTMP <=> ADP + dTDP  (cytosol)
   Genes: 1590_._147_._peg_._1041

15. ATP:dTDP phosphotransferase (rxn01512_c), EC 2.7.4.6
   ATP + dTDP <=> ADP + TTP  (cytosol)
   Genes: 1590_._147_._peg_._783

16. 2'-Deoxyuridine 5'-diphosphate:oxidized-thioredoxin 2'-oxidoreductase (rxn06075_c), EC 1.17.4.1
   UDP + trdrd => H2O + dUDP + trdox  (cytosol)
   Genes: (1590_._147_._peg_._1032 or 1590_._147_._peg_._2855 or 1590_._147_._peg_._2856) and (1590_._147_._peg_._1033 or 1590_._147_._peg_._2854) and (1590_._147_._peg_._1831 or 1590_._147_._peg_._2853)

17. ATP:CDP phosphotransferase (rxn00409_c), EC 2.7.4.6
   ATP + CDP <=> ADP + CTP  (cytosol)
   Genes: 1590_._147_._peg_._783

18. UTP:ammonia ligase(ADP-forming) (rxn00410_c), EC 6.3.4.2
   ATP + NH3 + UTP <=> ADP + Phosphate + CTP + 2 H+  (cytosol)
   Genes: 1590_._147_._peg_._1454 or 1590_._147_._peg_._1389

19. dCMP aminohydrolase (rxn01217_c), EC 3.5.4.12
   H2O + H+ + dCMP => NH3 + dUMP  (cytosol)
   Genes: 1590_._147_._peg_._2730

20. Orotidine-5'-phosphate:diphosphate phospho-alpha-D-ribosyl-transferase (rxn01362_c), EC 2.4.2.10
   PRPP + Orotate => PPi + H+ + Orotidylic acid  (cytosol)
   Genes: 1590_._147_._peg_._1850 or 1590_._147_._peg_._1871

21. orotidine-5'-phosphate carboxy-lyase (UMP-forming) (rxn00710_c), EC 4.1.1.23
   H+ + Orotidylic acid => CO2 + UMP  (cytosol)
   Genes: 1590_._147_._peg_._1851

22. GTP:uridine 5'-phosphotransferase (rxn00713_c), EC 2.7.1.48
   GTP + Uridine <=> GDP + H+ + UMP  (cytosol)
   Genes: 1590_._147_._peg_._91

23. ATP:UMP phosphotransferase (rxn00119_c), EC 2.7.4.14, 2.7.4.22, 2.7.4.4
   ATP + H+ + UMP <=> ADP + UDP  (cytosol)
   Genes: 1590_._147_._peg_._150 or 1590_._147_._peg_._870

24. ATP:uridine 5'-phosphotransferase (rxn00709_c), EC 2.7.1.48
   ATP + Uridine <=> ADP + H+ + UMP  (cytosol)
   Genes: 1590_._147_._peg_._91

25. ITP:uridine 5'-phosphotransferase (rxn00715_c), EC 2.7.1.48
   ITP + Uridine <=> H+ + IDP + UMP  (cytosol)
   Genes: 1590_._147_._peg_._91

26. ITP:cytidine 5'-phosphotransferase (rxn00707_c), EC 2.7.1.48
   ITP + Cytidine <=> CMP + H+ + IDP  (cytosol)
   Genes: 1590_._147_._peg_._544

27. (S)-Dihydroorotate amidohydrolase (rxn01465_c), EC 3.5.2.3
   H2O + S-Dihydroorotate <=> H+ + N-Carbamoyl-L-aspartate  (cytosol)
   Genes: 1590_._147_._peg_._1855

28. GTP:cytidine 5'-phosphotransferase (rxn00369_c), EC 2.7.1.-, 2.7.1.48
   GTP + Cytidine <=> GDP + CMP + H+  (cytosol)
   Genes: 1590_._147_._peg_._91

29. 2',3'-Cyclic CMP 3'-nucleotidohydrolase (rxn02762_c), EC 3.1.4.16
   H2O + 2',3'-Cyclic CMP => H+ + 3'-CMP  (cytosol)
   Genes: 1590_._147_._peg_._1999

30. 5,6-Dihydrouracil:NAD+ oxidoreductase (rxn00719_c), EC 1.3.1.1
   NAD + Hydrouracil <=> NADH + H+ + Uracil  (cytosol)
   Genes: 1590_._147_._peg_._3059

31. uracil hydro-lyase (adding D-ribose 5-phosphate;pseudouridine-5'-phosphate-forming) (rxn00776_c), EC 3.2.-.-, 4.2.1.70
   Uracil + ribose-5-phosphate => H2O + Pseudouridine 5'-phosphate  (cytosol)
   Genes: 1590_._147_._peg_._1497 and 1590_._147_._peg_._2931 and 1590_._147_._peg_._549

32. UMP:diphosphate phospho-alpha-D-ribosyltransferase (rxn00711_c), EC 2.4.2.9
   Uracil + PRPP => PPi + H+ + UMP  (cytosol)
   Genes: (1590_._147_._peg_._1496 or 1590_._147_._peg_._1857) and 1590_._147_._peg_._1670

33. Uridine:phosphate alpha-D-ribosyltransferase (rxn01366_c), EC 2.4.2.2, 2.4.2.3
   Phosphate + Uridine <=> Uracil + Ribose 1-phosphate  (cytosol)
   Genes: 1590_._147_._peg_._271

34. 2',3'-Cyclic UMP 3'-nucleotidohydrolase (rxn02522_c), EC 3.1.4.16
   H2O + 2',3'-Cyclic UMP => H+ + 3'-UMP  (cytosol)
   Genes: 1590_._147_._peg_._1999

35. hydrogen-carbonate:L-glutamine amido-ligase (ADP-forming, carbamate-phosphorylating) (rxn00414_c), EC 6.3.5.5
   H2O + 2 ATP + L-Glutamine + H2CO3 => 2 ADP + Phosphate + L-Glutamate + 2 H+ + Carbamoylphosphate  (cytosol)
   Genes: (1590_._147_._peg_._1190 or 1590_._147_._peg_._1494 or 1590_._147_._peg_._1853) and (1590_._147_._peg_._1191 or 1590_._147_._peg_._1495 or 1590_._147_._peg_._1854)

36. Carbamoyl-phosphate:L-aspartate carbamoyltransferase (rxn01018_c), EC 2.1.3.2
   L-Aspartate + Carbamoylphosphate => Phosphate + H+ + N-Carbamoyl-L-aspartate  (cytosol)
   Genes: 1590_._147_._peg_._1856

37. ATP:cytidine 5'-phosphotransferase (rxn00365_c), EC 2.7.1.-, 2.7.1.213, 2.7.1.48
   ATP + Cytidine <=> ADP + CMP + H+  (cytosol)
   Genes: 1590_._147_._peg_._91

38. Deoxycytidine aminohydrolase (rxn01800_c), EC 3.5.4.14, 3.5.4.5
   H2O + H+ + Deoxycytidine => NH3 + Deoxyuridine  (cytosol)
   Genes: 1590_._147_._peg_._858

39. Cytidine aminohydrolase (rxn01368_c), EC 3.5.4.5
   H2O + H+ + Cytidine => NH3 + Uridine  (cytosol)
   Genes: 1590_._147_._peg_._858

40. 5,6-Dihydrothymine:NAD+ oxidoreductase (rxn01027_c), EC 1.3.1.1
   NAD + Dihydrothymine <=> NADH + H+ + Thymine  (cytosol)
   Genes: 1590_._147_._peg_._3059

41. ATP:UDP phosphotransferase (rxn00117_c), EC 2.7.4.6
   ATP + UDP <=> ADP + UTP  (cytosol)
   Genes: 1590_._147_._peg_._783

42. UTP:L-glutamine amido-ligase (ADP-forming) (rxn00412_c), EC 6.3.4.2
   H2O + ATP + L-Glutamine + UTP => ADP + Phosphate + L-Glutamate + CTP + 2 H+  (cytosol)
   Genes: 1590_._147_._peg_._1454 or 1590_._147_._peg_._1389

43. UTP:cytidine 5'-phosphotransferase (rxn00368_c), EC 2.7.1.48
   UTP + Cytidine <=> UDP + CMP + H+  (cytosol)
   Genes: 1590_._147_._peg_._91

Genes: 1590_._147_._peg_._544, 1590_._147_._peg_._783, 1590_._147_._peg_._2442, 1590_._147_._peg_._1851, 1590_._147_._peg_._2730, 1590_._147_._peg_._1850, 1590_._147_._peg_._1871, 1590_._147_._peg_._1855, 1590_._147_._peg_._91, 1590_._147_._peg_._1999, 1590_._147_._peg_._1665, 1590_._147_._peg_._3059, 1590_._147_._peg_._1497, 1590_._147_._peg_._2931, 1590_._147_._peg_._549, 1590_._147_._peg_._1496, 1590_._147_._peg_._1857, 1590_._147_._peg_._1670, 1590_._147_._peg_._1454, 1590_._147_._peg_._1389, 1590_._147_._peg_._1856, 1590_._147_._peg_._1190, 1590_._147_._peg_._1494, 1590_._147_._peg_._1853, 1590_._147_._peg_._1191, 1590_._147_._peg_._1495, 1590_._147_._peg_._1854, 1590_._147_._peg_._271, 1590_._147_._peg_._870, 1590_._147_._peg_._858, 1590_._147_._peg_._1032, 1590_._147_._peg_._2855, 1590_._147_._peg_._2856, 1590_._147_._peg_._1033, 1590_._147_._peg_._2854, 1590_._147_._peg_._1831, 1590_._147_._peg_._2853, 1590_._147_._peg_._150, 1590_._147_._peg_._2988, 1590_._147_._peg_._2005, 1590_._147_._peg_._1041, 1590_._147_._peg_._1377, 1590_._147_._peg_._233, 1590_._147_._peg_._533